Metabolic pathways - Xiphophorus couchianus (Monterrey platyfish) (part 1 of 14)
KEGG pathway xco01100
Organism: Xiphophorus couchianus (Monterrey platyfish) (Eukaryotes > Animals > Fishes > other Teleostei)
Projected from a reference pathway through KEGG orthologs, so not all of it need apply to this organism.
Class: Pathway map

Fatty acid biosynthesis, elongation (module M00083, complete in this genome):
1) Acetyl-[acyl-carrier protein] + Malonyl-[acyl-carrier protein] <=> Acetoacetyl-[acp]. Acetyl-[acyl-carrier protein] + Malonyl-[acyl-carrier protein] <=> Acetoacetyl-[acp] + CO2 + Acyl-carrier protein (R04355, EC 2.3.1.179, 2.3.1.85). Catalysed by fatty acid synthase, animal type: fasn (114151265); 3-oxoacyl-[acyl-carrier-protein] synthase II: oxsm (114155344).
2) Acetoacetyl-[acp] <=> (3R)-3-Hydroxybutanoyl-[acyl-carrier protein]. (3R)-3-Hydroxybutanoyl-[acyl-carrier protein] + NADP+ <=> Acetoacetyl-[acp] + NADPH + H+ (R04533, EC 2.3.1.85, 1.1.1.-). Catalysed by fatty acid synthase, animal type: fasn; carbonyl reductase 4 / 3-oxoacyl-[acyl-carrier protein] reductase beta subunit: cbr4 (114151543).
3) (3R)-3-Hydroxybutanoyl-[acyl-carrier protein] <=> But-2-enoyl-[acyl-carrier protein]. (3R)-3-Hydroxybutanoyl-[acyl-carrier protein] <=> But-2-enoyl-[acyl-carrier protein] + H2O (R04428, EC 2.3.1.85, 4.2.1.-). Catalysed by fatty acid synthase, animal type: fasn; 3-hydroxyacyl-thioester dehydratase, animal type: htd2 (114136073).
4) But-2-enoyl-[acyl-carrier protein] <=> Butyryl-[acp]. Butyryl-[acp] + NADP+ <=> But-2-enoyl-[acyl-carrier protein] + NADPH + H+ (R04430, EC 2.3.1.85, 1.3.1.-). Catalysed by fatty acid synthase, animal type: fasn; mitochondrial enoyl-[acyl-carrier protein] reductase / trans-2-enoyl-CoA reductase: mecr (114139554).
5) Butyryl-[acp] + Malonyl-[acyl-carrier protein] <=> 3-Oxohexanoyl-[acp]. Butyryl-[acp] + Malonyl-[acyl-carrier protein] <=> 3-Oxohexanoyl-[acp] + CO2 + Acyl-carrier protein (R04952, EC 2.3.1.179, 2.3.1.85). Catalysed by fatty acid synthase, animal type: fasn; 3-oxoacyl-[acyl-carrier-protein] synthase II: oxsm.
6) 3-Oxohexanoyl-[acp] <=> (3R)-3-Hydroxyhexanoyl-[acyl-carrier protein]. (3R)-3-Hydroxyhexanoyl-[acyl-carrier protein] + NADP+ <=> 3-Oxohexanoyl-[acp] + NADPH + H+ (R04953, EC 2.3.1.85, 1.1.1.-). Catalysed by fatty acid synthase, animal type: fasn; carbonyl reductase 4 / 3-oxoacyl-[acyl-carrier protein] reductase beta subunit: cbr4.
7) (3R)-3-Hydroxyhexanoyl-[acyl-carrier protein] <=> trans-Hex-2-enoyl-[acp]. (3R)-3-Hydroxyhexanoyl-[acyl-carrier protein] <=> trans-Hex-2-enoyl-[acp] + H2O (R04954, EC 2.3.1.85, 4.2.1.-). Catalysed by fatty acid synthase, animal type: fasn; 3-hydroxyacyl-thioester dehydratase, animal type: htd2.
8) trans-Hex-2-enoyl-[acp] <=> Hexanoyl-[acp]. Hexanoyl-[acp] + NADP+ <=> trans-Hex-2-enoyl-[acp] + NADPH + H+ (R04956, EC 2.3.1.85, 1.3.1.-). Catalysed by fatty acid synthase, animal type: fasn; mitochondrial enoyl-[acyl-carrier protein] reductase / trans-2-enoyl-CoA reductase: mecr.
9) Hexanoyl-[acp] + Malonyl-[acyl-carrier protein] <=> 3-Oxooctanoyl-[acp]. Hexanoyl-[acp] + Malonyl-[acyl-carrier protein] <=> 3-Oxooctanoyl-[acp] + CO2 + Acyl-carrier protein (R04957, EC 2.3.1.179, 2.3.1.85). Catalysed by fatty acid synthase, animal type: fasn; 3-oxoacyl-[acyl-carrier-protein] synthase II: oxsm.
10) 3-Oxooctanoyl-[acp] <=> (3R)-3-Hydroxyoctanoyl-[acyl-carrier protein]. (3R)-3-Hydroxyoctanoyl-[acyl-carrier protein] + NADP+ <=> 3-Oxooctanoyl-[acp] + NADPH + H+ (R04536, EC 2.3.1.85, 1.1.1.-). Catalysed by fatty acid synthase, animal type: fasn; carbonyl reductase 4 / 3-oxoacyl-[acyl-carrier protein] reductase beta subunit: cbr4.
11) (3R)-3-Hydroxyoctanoyl-[acyl-carrier protein] <=> trans-Oct-2-enoyl-[acp]. (3R)-3-Hydroxyoctanoyl-[acyl-carrier protein] <=> trans-Oct-2-enoyl-[acp] + H2O (R04537, EC 2.3.1.85, 4.2.1.-). Catalysed by fatty acid synthase, animal type: fasn; 3-hydroxyacyl-thioester dehydratase, animal type: htd2.
12) trans-Oct-2-enoyl-[acp] <=> Octanoyl-[acp]. Octanoyl-[acp] + NADP+ <=> trans-Oct-2-enoyl-[acp] + NADPH + H+ (R04959, EC 2.3.1.85, 1.3.1.-). Catalysed by fatty acid synthase, animal type: fasn; mitochondrial enoyl-[acyl-carrier protein] reductase / trans-2-enoyl-CoA reductase: mecr.
13) Octanoyl-[acp] + Malonyl-[acyl-carrier protein] <=> 3-Oxodecanoyl-[acp]. Octanoyl-[acp] + Malonyl-[acyl-carrier protein] <=> 3-Oxodecanoyl-[acp] + CO2 + Acyl-carrier protein (R04960, EC 2.3.1.179, 2.3.1.85). Catalysed by fatty acid synthase, animal type: fasn; 3-oxoacyl-[acyl-carrier-protein] synthase II: oxsm.
14) 3-Oxodecanoyl-[acp] <=> (3R)-3-Hydroxydecanoyl-[acyl-carrier protein]. (3R)-3-Hydroxydecanoyl-[acyl-carrier protein] + NADP+ <=> 3-Oxodecanoyl-[acp] + NADPH (R04534, EC 2.3.1.85, 1.1.1.-). Catalysed by fatty acid synthase, animal type: fasn; carbonyl reductase 4 / 3-oxoacyl-[acyl-carrier protein] reductase beta subunit: cbr4.
15) (3R)-3-Hydroxydecanoyl-[acyl-carrier protein] <=> trans-Dec-2-enoyl-[acp]. (3R)-3-Hydroxydecanoyl-[acyl-carrier protein] <=> trans-Dec-2-enoyl-[acp] + H2O (R04535, EC 2.3.1.85, 4.2.1.-). Catalysed by fatty acid synthase, animal type: fasn; 3-hydroxyacyl-thioester dehydratase, animal type: htd2.
16) trans-Dec-2-enoyl-[acp] <=> Decanoyl-[acp]. Decanoyl-[acp] + NADP+ <=> trans-Dec-2-enoyl-[acp] + NADPH + H+ (R04962, EC 2.3.1.85, 1.3.1.-). Catalysed by fatty acid synthase, animal type: fasn; mitochondrial enoyl-[acyl-carrier protein] reductase / trans-2-enoyl-CoA reductase: mecr.
17) Decanoyl-[acp] + Malonyl-[acyl-carrier protein] <=> 3-Oxododecanoyl-[acp]. Decanoyl-[acp] + Malonyl-[acyl-carrier protein] <=> 3-Oxododecanoyl-[acp] + CO2 + Acyl-carrier protein (R04963, EC 2.3.1.179, 2.3.1.85). Catalysed by fatty acid synthase, animal type: fasn; 3-oxoacyl-[acyl-carrier-protein] synthase II: oxsm.
18) 3-Oxododecanoyl-[acp] <=> (3R)-3-Hydroxydodecanoyl-[acyl-carrier protein]. (3R)-3-Hydroxydodecanoyl-[acyl-carrier protein] + NADP+ <=> 3-Oxododecanoyl-[acp] + NADPH + H+ (R04964, EC 2.3.1.85, 1.1.1.-). Catalysed by fatty acid synthase, animal type: fasn; carbonyl reductase 4 / 3-oxoacyl-[acyl-carrier protein] reductase beta subunit: cbr4.
19) (3R)-3-Hydroxydodecanoyl-[acyl-carrier protein] <=> trans-Dodec-2-enoyl-[acp]. (3R)-3-Hydroxydodecanoyl-[acyl-carrier protein] <=> trans-Dodec-2-enoyl-[acp] + H2O (R04965, EC 2.3.1.85, 4.2.1.-). Catalysed by fatty acid synthase, animal type: fasn; 3-hydroxyacyl-thioester dehydratase, animal type: htd2.
20) trans-Dodec-2-enoyl-[acp] <=> Dodecanoyl-[acyl-carrier protein]. Dodecanoyl-[acyl-carrier protein] + NADP+ <=> trans-Dodec-2-enoyl-[acp] + NADPH + H+ (R04725, EC 2.3.1.85, 1.3.1.-). Catalysed by fatty acid synthase, animal type: fasn; mitochondrial enoyl-[acyl-carrier protein] reductase / trans-2-enoyl-CoA reductase: mecr.
21) Dodecanoyl-[acyl-carrier protein] + Malonyl-[acyl-carrier protein] <=> 3-Oxotetradecanoyl-[acp]. Dodecanoyl-[acyl-carrier protein] + Malonyl-[acyl-carrier protein] <=> 3-Oxotetradecanoyl-[acp] + CO2 + Acyl-carrier protein (R04726, EC 2.3.1.179, 2.3.1.85). Catalysed by fatty acid synthase, animal type: fasn; 3-oxoacyl-[acyl-carrier-protein] synthase II: oxsm.
22) 3-Oxotetradecanoyl-[acp] <=> (3R)-3-Hydroxytetradecanoyl-[acyl-carrier protein]. (3R)-3-Hydroxytetradecanoyl-[acyl-carrier protein] + NADP+ <=> 3-Oxotetradecanoyl-[acp] + NADPH + H+ (R04566, EC 2.3.1.85, 1.1.1.-). Catalysed by fatty acid synthase, animal type: fasn; carbonyl reductase 4 / 3-oxoacyl-[acyl-carrier protein] reductase beta subunit: cbr4.
23) (3R)-3-Hydroxytetradecanoyl-[acyl-carrier protein] <=> trans-Tetradec-2-enoyl-[acp]. (3R)-3-Hydroxytetradecanoyl-[acyl-carrier protein] <=> trans-Tetradec-2-enoyl-[acp] + H2O (R04568, EC 2.3.1.85, 4.2.1.-). Catalysed by fatty acid synthase, animal type: fasn; 3-hydroxyacyl-thioester dehydratase, animal type: htd2.
24) trans-Tetradec-2-enoyl-[acp] <=> Tetradecanoyl-[acp]. Tetradecanoyl-[acp] + NADP+ <=> trans-Tetradec-2-enoyl-[acp] + NADPH + H+ (R04967, EC 2.3.1.85, 1.3.1.-). Catalysed by fatty acid synthase, animal type: fasn; mitochondrial enoyl-[acyl-carrier protein] reductase / trans-2-enoyl-CoA reductase: mecr.
25) Tetradecanoyl-[acp] + Malonyl-[acyl-carrier protein] <=> 3-Oxohexadecanoyl-[acp]. Tetradecanoyl-[acp] + Malonyl-[acyl-carrier protein] <=> 3-Oxohexadecanoyl-[acp] + CO2 + Acyl-carrier protein (R04968, EC 2.3.1.179, 2.3.1.85). Catalysed by fatty acid synthase, animal type: fasn; 3-oxoacyl-[acyl-carrier-protein] synthase II: oxsm.
26) 3-Oxohexadecanoyl-[acp] <=> (3R)-3-Hydroxypalmitoyl-[acyl-carrier protein]. (3R)-3-Hydroxypalmitoyl-[acyl-carrier protein] + NADP+ <=> 3-Oxohexadecanoyl-[acp] + NADPH + H+ (R04543, EC 2.3.1.85, 1.1.1.-). Catalysed by fatty acid synthase, animal type: fasn; carbonyl reductase 4 / 3-oxoacyl-[acyl-carrier protein] reductase beta subunit: cbr4.
27) (3R)-3-Hydroxypalmitoyl-[acyl-carrier protein] <=> trans-Hexadec-2-enoyl-[acp]. (3R)-3-Hydroxypalmitoyl-[acyl-carrier protein] <=> trans-Hexadec-2-enoyl-[acp] + H2O (R04544, EC 2.3.1.85, 4.2.1.-). Catalysed by fatty acid synthase, animal type: fasn; 3-hydroxyacyl-thioester dehydratase, animal type: htd2.
28) trans-Hexadec-2-enoyl-[acp] <=> Hexadecanoyl-[acp]. Hexadecanoyl-[acp] + NADP+ <=> trans-Hexadec-2-enoyl-[acp] + NADPH + H+ (R04970, EC 2.3.1.85, 1.3.1.-). Catalysed by fatty acid synthase, animal type: fasn; mitochondrial enoyl-[acyl-carrier protein] reductase / trans-2-enoyl-CoA reductase: mecr.

beta-Oxidation (module M00087, complete in this genome):
1) Palmitoyl-CoA <=> trans-Hexadec-2-enoyl-CoA. Palmitoyl-CoA + FAD <=> trans-Hexadec-2-enoyl-CoA + FADH2 (R01279, EC 1.3.3.6, 1.3.8.7, 1.3.8.9). Catalysed by acyl-CoA oxidase: acox1 (114144967), acox3 (114157406); acyl-CoA dehydrogenase: acadm (114146211); very long chain acyl-CoA dehydrogenase: acadvl (114157390).
2) trans-Hexadec-2-enoyl-CoA <=> (S)-3-Hydroxyhexadecanoyl-CoA. (S)-3-Hydroxyhexadecanoyl-CoA <=> trans-Hexadec-2-enoyl-CoA + H2O (R04738, EC 4.2.1.17). Catalysed by enoyl-CoA hydratase: echs1 (114138350); enoyl-CoA hydratase / 3-hydroxyacyl-CoA dehydrogenase / 3,2-trans-enoyl-CoA isomerase: ehhadh (114148066); enoyl-CoA hydratase / long-chain 3-hydroxyacyl-CoA dehydrogenase: hadhab (114133804).
3) (S)-3-Hydroxyhexadecanoyl-CoA <=> 3-Oxopalmitoyl-CoA. (S)-3-Hydroxyhexadecanoyl-CoA + NAD+ <=> 3-Oxopalmitoyl-CoA + NADH + H+ (R04737, EC 1.1.1.211, 1.1.1.35). Catalysed by 3-hydroxyacyl-CoA dehydrogenase: hadh (114145464); enoyl-CoA hydratase / 3-hydroxyacyl-CoA dehydrogenase / 3,2-trans-enoyl-CoA isomerase: ehhadh; enoyl-CoA hydratase / long-chain 3-hydroxyacyl-CoA dehydrogenase: hadhab.
4) 3-Oxopalmitoyl-CoA <=> Tetradecanoyl-CoA + Acetyl-CoA. Tetradecanoyl-CoA + Acetyl-CoA <=> CoA + 3-Oxopalmitoyl-CoA (R03991, EC 2.3.1.16). Catalysed by acetyl-CoA acyltransferase 2: acaa2 (114154595); acetyl-CoA acyltransferase: hadhb (114158666); acetyl-CoA acyltransferase 1: acaa1 (114144298).
5) Tetradecanoyl-CoA <=> trans-Tetradec-2-enoyl-CoA. Tetradecanoyl-CoA + FAD <=> trans-Tetradec-2-enoyl-CoA + FADH2 (R03990, EC 1.3.3.6, 1.3.8.7, 1.3.8.9). Catalysed by acyl-CoA oxidase: acox1, acox3; acyl-CoA dehydrogenase: acadm; very long chain acyl-CoA dehydrogenase: acadvl.
6) trans-Tetradec-2-enoyl-CoA <=> (S)-3-Hydroxytetradecanoyl-CoA. (S)-3-Hydroxytetradecanoyl-CoA <=> trans-Tetradec-2-enoyl-CoA + H2O (R04740, EC 4.2.1.17). Catalysed by enoyl-CoA hydratase: echs1; enoyl-CoA hydratase / 3-hydroxyacyl-CoA dehydrogenase / 3,2-trans-enoyl-CoA isomerase: ehhadh; enoyl-CoA hydratase / long-chain 3-hydroxyacyl-CoA dehydrogenase: hadhab.
7) (S)-3-Hydroxytetradecanoyl-CoA <=> 3-Oxotetradecanoyl-CoA. (S)-3-Hydroxytetradecanoyl-CoA + NAD+ <=> 3-Oxotetradecanoyl-CoA + NADH (R04739, EC 1.1.1.211, 1.1.1.35). Catalysed by 3-hydroxyacyl-CoA dehydrogenase: hadh; enoyl-CoA hydratase / 3-hydroxyacyl-CoA dehydrogenase / 3,2-trans-enoyl-CoA isomerase: ehhadh; enoyl-CoA hydratase / long-chain 3-hydroxyacyl-CoA dehydrogenase: hadhab.
8) 3-Oxotetradecanoyl-CoA <=> Lauroyl-CoA + Acetyl-CoA. Lauroyl-CoA + Acetyl-CoA <=> CoA + 3-Oxotetradecanoyl-CoA (R03858, EC 2.3.1.16). Catalysed by acetyl-CoA acyltransferase 2: acaa2; acetyl-CoA acyltransferase: hadhb; acetyl-CoA acyltransferase 1: acaa1.
9) Lauroyl-CoA <=> 2-trans-Dodecenoyl-CoA. Lauroyl-CoA + FAD <=> 2-trans-Dodecenoyl-CoA + FADH2 (R03857, EC 1.3.3.6, 1.3.8.7). Catalysed by acyl-CoA oxidase: acox1, acox3; acyl-CoA dehydrogenase: acadm.
10) 2-trans-Dodecenoyl-CoA <=> (S)-3-Hydroxydodecanoyl-CoA. (S)-3-Hydroxydodecanoyl-CoA <=> 2-trans-Dodecenoyl-CoA + H2O (R04170, EC 4.2.1.17). Catalysed by enoyl-CoA hydratase: echs1; enoyl-CoA hydratase / 3-hydroxyacyl-CoA dehydrogenase / 3,2-trans-enoyl-CoA isomerase: ehhadh; enoyl-CoA hydratase / long-chain 3-hydroxyacyl-CoA dehydrogenase: hadhab.
11) (S)-3-Hydroxydodecanoyl-CoA <=> 3-Oxododecanoyl-CoA. (S)-3-Hydroxydodecanoyl-CoA + NAD+ <=> 3-Oxododecanoyl-CoA + NADH + H+ (R04741, EC 1.1.1.211, 1.1.1.35). Catalysed by 3-hydroxyacyl-CoA dehydrogenase: hadh; enoyl-CoA hydratase / 3-hydroxyacyl-CoA dehydrogenase / 3,2-trans-enoyl-CoA isomerase: ehhadh; enoyl-CoA hydratase / long-chain 3-hydroxyacyl-CoA dehydrogenase: hadhab.
12) 3-Oxododecanoyl-CoA <=> Decanoyl-CoA + Acetyl-CoA. Decanoyl-CoA + Acetyl-CoA <=> CoA + 3-Oxododecanoyl-CoA (R04742, EC 2.3.1.16). Catalysed by acetyl-CoA acyltransferase 2: acaa2; acetyl-CoA acyltransferase: hadhb; acetyl-CoA acyltransferase 1: acaa1.
13) Decanoyl-CoA <=> trans-Dec-2-enoyl-CoA. Decanoyl-CoA + FAD <=> trans-Dec-2-enoyl-CoA + FADH2 (R04754, EC 1.3.3.6, 1.3.8.7). Catalysed by acyl-CoA oxidase: acox1, acox3; acyl-CoA dehydrogenase: acadm.
14) trans-Dec-2-enoyl-CoA <=> (S)-Hydroxydecanoyl-CoA. (S)-Hydroxydecanoyl-CoA <=> trans-Dec-2-enoyl-CoA + H2O (R04744, EC 4.2.1.17). Catalysed by enoyl-CoA hydratase: echs1; enoyl-CoA hydratase / 3-hydroxyacyl-CoA dehydrogenase / 3,2-trans-enoyl-CoA isomerase: ehhadh; enoyl-CoA hydratase / long-chain 3-hydroxyacyl-CoA dehydrogenase: hadhab.
15) (S)-Hydroxydecanoyl-CoA <=> 3-Oxodecanoyl-CoA. (S)-Hydroxydecanoyl-CoA + NAD+ <=> 3-Oxodecanoyl-CoA + NADH + H+ (R04743, EC 1.1.1.211, 1.1.1.35). Catalysed by 3-hydroxyacyl-CoA dehydrogenase: hadh; enoyl-CoA hydratase / 3-hydroxyacyl-CoA dehydrogenase / 3,2-trans-enoyl-CoA isomerase: ehhadh; enoyl-CoA hydratase / long-chain 3-hydroxyacyl-CoA dehydrogenase: hadhab.
16) 3-Oxodecanoyl-CoA <=> Octanoyl-CoA + Acetyl-CoA. Octanoyl-CoA + Acetyl-CoA <=> CoA + 3-Oxodecanoyl-CoA (R03778, EC 2.3.1.16). Catalysed by acetyl-CoA acyltransferase 2: acaa2; acetyl-CoA acyltransferase: hadhb; acetyl-CoA acyltransferase 1: acaa1.
17) Octanoyl-CoA <=> trans-Oct-2-enoyl-CoA. Octanoyl-CoA + FAD <=> trans-Oct-2-enoyl-CoA + FADH2 (R03777, EC 1.3.3.6, 1.3.8.7). Catalysed by acyl-CoA oxidase: acox1, acox3; acyl-CoA dehydrogenase: acadm.
18) trans-Oct-2-enoyl-CoA <=> (S)-3-Hydroxyoctanoyl-CoA. (S)-3-Hydroxyoctanoyl-CoA <=> trans-Oct-2-enoyl-CoA + H2O (R04746, EC 4.2.1.17). Catalysed by enoyl-CoA hydratase: echs1; enoyl-CoA hydratase / 3-hydroxyacyl-CoA dehydrogenase / 3,2-trans-enoyl-CoA isomerase: ehhadh; enoyl-CoA hydratase / long-chain 3-hydroxyacyl-CoA dehydrogenase: hadhab.
19) (S)-3-Hydroxyoctanoyl-CoA <=> 3-Oxooctanoyl-CoA. (S)-3-Hydroxyoctanoyl-CoA + NAD+ <=> 3-Oxooctanoyl-CoA + NADH + H+ (R04745, EC 1.1.1.211, 1.1.1.35). Catalysed by 3-hydroxyacyl-CoA dehydrogenase: hadh; enoyl-CoA hydratase / 3-hydroxyacyl-CoA dehydrogenase / 3,2-trans-enoyl-CoA isomerase: ehhadh; enoyl-CoA hydratase / long-chain 3-hydroxyacyl-CoA dehydrogenase: hadhab.
20) 3-Oxooctanoyl-CoA <=> Hexanoyl-CoA + Acetyl-CoA. Hexanoyl-CoA + Acetyl-CoA <=> CoA + 3-Oxooctanoyl-CoA (R04747, EC 2.3.1.16). Catalysed by acetyl-CoA acyltransferase 2: acaa2; acetyl-CoA acyltransferase: hadhb; acetyl-CoA acyltransferase 1: acaa1.
21) Hexanoyl-CoA <=> trans-Hex-2-enoyl-CoA. Hexanoyl-CoA + FAD <=> trans-Hex-2-enoyl-CoA + FADH2 (R04751, EC 1.3.3.6, 1.3.8.1, 1.3.8.5, 1.3.8.7). Catalysed by acyl-CoA oxidase: acox1, acox3; butyryl-CoA dehydrogenase: acads (114149491); acyl-CoA dehydrogenase: acadm; short-chain 2-methylacyl-CoA dehydrogenase: acadsb (114152310).
22) trans-Hex-2-enoyl-CoA <=> (S)-Hydroxyhexanoyl-CoA. (S)-Hydroxyhexanoyl-CoA <=> trans-Hex-2-enoyl-CoA + H2O (R04749, EC 4.2.1.17). Catalysed by enoyl-CoA hydratase: echs1; enoyl-CoA hydratase / 3-hydroxyacyl-CoA dehydrogenase / 3,2-trans-enoyl-CoA isomerase: ehhadh; enoyl-CoA hydratase / long-chain 3-hydroxyacyl-CoA dehydrogenase: hadhab.
23) (S)-Hydroxyhexanoyl-CoA <=> 3-Oxohexanoyl-CoA. (S)-Hydroxyhexanoyl-CoA + NAD+ <=> 3-Oxohexanoyl-CoA + NADH + H+ (R04748, EC 1.1.1.211, 1.1.1.35). Catalysed by 3-hydroxyacyl-CoA dehydrogenase: hadh; enoyl-CoA hydratase / 3-hydroxyacyl-CoA dehydrogenase / 3,2-trans-enoyl-CoA isomerase: ehhadh; enoyl-CoA hydratase / long-chain 3-hydroxyacyl-CoA dehydrogenase: hadhab.
24) 3-Oxohexanoyl-CoA <=> Butanoyl-CoA + Acetyl-CoA. Acetyl-CoA + Butanoyl-CoA <=> CoA + 3-Oxohexanoyl-CoA (R01177, EC 2.3.1.16, 2.3.1.9). Catalysed by acetyl-CoA C-acetyltransferase: acat1 (114153508), acat2 (114158694); acetyl-CoA acyltransferase 2: acaa2; acetyl-CoA acyltransferase: hadhb; acetyl-CoA acyltransferase 1: acaa1.
25) Butanoyl-CoA <=> Crotonoyl-CoA. Butanoyl-CoA + FAD <=> FADH2 + Crotonoyl-CoA (R01175, EC 1.3.3.6, 1.3.8.1, 1.3.8.7). Catalysed by acyl-CoA oxidase: acox1, acox3; butyryl-CoA dehydrogenase: acads; acyl-CoA dehydrogenase: acadm; short-chain 2-methylacyl-CoA dehydrogenase: acadsb.
26) Crotonoyl-CoA <=> (S)-3-Hydroxybutanoyl-CoA. (S)-3-Hydroxybutanoyl-CoA <=> Crotonoyl-CoA + H2O (R03026, EC 4.2.1.17). Catalysed by enoyl-CoA hydratase: echs1; enoyl-CoA hydratase / 3-hydroxyacyl-CoA dehydrogenase / 3,2-trans-enoyl-CoA isomerase: ehhadh; enoyl-CoA hydratase / long-chain 3-hydroxyacyl-CoA dehydrogenase: hadhab.
27) (S)-3-Hydroxybutanoyl-CoA <=> Acetoacetyl-CoA. (S)-3-Hydroxybutanoyl-CoA + NAD+ <=> Acetoacetyl-CoA + NADH + H+ (R01975, EC 1.1.1.35). Catalysed by 3-hydroxyacyl-CoA dehydrogenase: hadh; enoyl-CoA hydratase / 3-hydroxyacyl-CoA dehydrogenase / 3,2-trans-enoyl-CoA isomerase: ehhadh.
28) Acetoacetyl-CoA <=> Acetyl-CoA. 2 Acetyl-CoA <=> CoA + Acetoacetyl-CoA (R00238, EC 2.3.1.16, 2.3.1.9). Catalysed by acetyl-CoA C-acetyltransferase: acat1, acat2; acetyl-CoA acyltransferase 2: acaa2; acetyl-CoA acyltransferase: hadhb; acetyl-CoA acyltransferase 1: acaa1.

Fatty acid elongation in mitochondria (module M00085, complete in this genome):
1) Acyl-CoA + Acetyl-CoA => 3-Oxoacyl-CoA. Acyl-CoA + Acetyl-CoA <=> CoA + 3-Oxoacyl-CoA (R00391, EC 2.3.1.16). Catalysed by acetyl-CoA acyltransferase 2: acaa2; acetyl-CoA acyltransferase: hadhb.
2) 3-Oxoacyl-CoA => (3S)-3-Hydroxyacyl-CoA. (3S)-3-Hydroxyacyl-CoA + NAD+ <=> 3-Oxoacyl-CoA + NADH + H+ (R01778, EC 1.1.1.211, 1.1.1.35). Catalysed by 3-hydroxyacyl-CoA dehydrogenase: hadh; enoyl-CoA hydratase / long-chain 3-hydroxyacyl-CoA dehydrogenase: hadhab.
3) (3S)-3-Hydroxyacyl-CoA => trans-2,3-Dehydroacyl-CoA. (3S)-3-Hydroxyacyl-CoA <=> trans-2,3-Dehydroacyl-CoA + H2O (R02685, EC 4.2.1.17). Catalysed by enoyl-CoA hydratase: echs1; enoyl-CoA hydratase / long-chain 3-hydroxyacyl-CoA dehydrogenase: hadhab.
4) trans-2,3-Dehydroacyl-CoA => Acyl-CoA. Acyl-CoA + NADP+ <=> trans-2,3-Dehydroacyl-CoA + NADPH + H+ (R07162, EC 1.3.1.38). Catalysed by mitochondrial enoyl-[acyl-carrier protein] reductase / trans-2-enoyl-CoA reductase: mecr.
5) From the substrate of step 1: Butanoyl-CoA + Acetyl-CoA <=> 3-Oxohexanoyl-CoA. Reaction R01177 (acat1, acat2, acaa2, hadhb, acaa1), as in step 24 of module M00087.
6) 3-Oxohexanoyl-CoA <=> (S)-Hydroxyhexanoyl-CoA. Reaction R04748 (hadh, ehhadh, hadhab), as in step 23 of module M00087.
7) (S)-Hydroxyhexanoyl-CoA <=> trans-Hex-2-enoyl-CoA. Reaction R04749 (echs1, ehhadh, hadhab), as in step 22 of module M00087.
8) trans-Hex-2-enoyl-CoA <=> Hexanoyl-CoA. trans-Hex-2-enoyl-CoA + NADPH + H+ <=> Hexanoyl-CoA + NADP+ (R06985, EC 1.3.1.38). Catalysed by mitochondrial enoyl-[acyl-carrier protein] reductase / trans-2-enoyl-CoA reductase: mecr.
9) Hexanoyl-CoA + Acetyl-CoA <=> 3-Oxooctanoyl-CoA. Reaction R04747 (acaa2, hadhb, acaa1), as in step 20 of module M00087.
10) 3-Oxooctanoyl-CoA <=> (S)-3-Hydroxyoctanoyl-CoA. Reaction R04745 (hadh, ehhadh, hadhab), as in step 19 of module M00087.
11) (S)-3-Hydroxyoctanoyl-CoA <=> trans-Oct-2-enoyl-CoA. Reaction R04746 (echs1, ehhadh, hadhab), as in step 18 of module M00087.
12) trans-Oct-2-enoyl-CoA <=> Octanoyl-CoA. Octanoyl-CoA + NADP+ <=> trans-Oct-2-enoyl-CoA + NADPH + H+ (R03776, EC 1.3.1.38). Catalysed by mitochondrial enoyl-[acyl-carrier protein] reductase / trans-2-enoyl-CoA reductase: mecr.
13) Octanoyl-CoA + Acetyl-CoA <=> 3-Oxodecanoyl-CoA. Reaction R03778 (acaa2, hadhb, acaa1), as in step 16 of module M00087.
14) 3-Oxodecanoyl-CoA <=> (S)-Hydroxydecanoyl-CoA. Reaction R04743 (hadh, ehhadh, hadhab), as in step 15 of module M00087.
15) (S)-Hydroxydecanoyl-CoA <=> trans-Dec-2-enoyl-CoA. Reaction R04744 (echs1, ehhadh, hadhab), as in step 14 of module M00087.
16) trans-Dec-2-enoyl-CoA <=> Decanoyl-CoA. Decanoyl-CoA + NADP+ <=> trans-Dec-2-enoyl-CoA + NADPH + H+ (R04753, EC 1.3.1.38). Catalysed by mitochondrial enoyl-[acyl-carrier protein] reductase / trans-2-enoyl-CoA reductase: mecr.
17) Decanoyl-CoA + Acetyl-CoA <=> 3-Oxododecanoyl-CoA. Reaction R04742 (acaa2, hadhb, acaa1), as in step 12 of module M00087.
18) 3-Oxododecanoyl-CoA <=> (S)-3-Hydroxydodecanoyl-CoA. Reaction R04741 (hadh, ehhadh, hadhab), as in step 11 of module M00087.
19) (S)-3-Hydroxydodecanoyl-CoA <=> 2-trans-Dodecenoyl-CoA. Reaction R04170 (echs1, ehhadh, hadhab), as in step 10 of module M00087.
20) 2-trans-Dodecenoyl-CoA <=> Lauroyl-CoA. Lauroyl-CoA + NADP+ <=> 2-trans-Dodecenoyl-CoA + NADPH + H+ (R03856, EC 1.3.1.38). Catalysed by mitochondrial enoyl-[acyl-carrier protein] reductase / trans-2-enoyl-CoA reductase: mecr.
21) Lauroyl-CoA + Acetyl-CoA <=> 3-Oxotetradecanoyl-CoA. Reaction R03858 (acaa2, hadhb, acaa1), as in step 8 of module M00087.
22) 3-Oxotetradecanoyl-CoA <=> (S)-3-Hydroxytetradecanoyl-CoA. Reaction R04739 (hadh, ehhadh, hadhab), as in step 7 of module M00087.
23) (S)-3-Hydroxytetradecanoyl-CoA <=> trans-Tetradec-2-enoyl-CoA. Reaction R04740 (echs1, ehhadh, hadhab), as in step 6 of module M00087.
24) trans-Tetradec-2-enoyl-CoA <=> Tetradecanoyl-CoA. Tetradecanoyl-CoA + NADP+ <=> trans-Tetradec-2-enoyl-CoA + NADPH + H+ (R03989, EC 1.3.1.38). Catalysed by mitochondrial enoyl-[acyl-carrier protein] reductase / trans-2-enoyl-CoA reductase: mecr.
25) Tetradecanoyl-CoA + Acetyl-CoA <=> 3-Oxopalmitoyl-CoA. Reaction R03991 (acaa2, hadhb, acaa1), as in step 4 of module M00087.
26) 3-Oxopalmitoyl-CoA <=> (S)-3-Hydroxyhexadecanoyl-CoA. Reaction R04737 (hadh, ehhadh, hadhab), as in step 3 of module M00087.
27) (S)-3-Hydroxyhexadecanoyl-CoA <=> trans-Hexadec-2-enoyl-CoA. Reaction R04738 (echs1, ehhadh, hadhab), as in step 2 of module M00087.
28) trans-Hexadec-2-enoyl-CoA <=> Palmitoyl-CoA. Palmitoyl-CoA + NADP+ <=> trans-Hexadec-2-enoyl-CoA + NADPH + H+ (R01278, EC 1.3.1.38). Catalysed by mitochondrial enoyl-[acyl-carrier protein] reductase / trans-2-enoyl-CoA reductase: mecr.

Cholesterol biosynthesis, FPP => cholesterol (module M00101, complete in this genome):
1) trans,trans-Farnesyl diphosphate <=> Presqualene diphosphate. 2 trans,trans-Farnesyl diphosphate <=> Diphosphate + Presqualene diphosphate (R00702, EC 2.5.1.21). Catalysed by farnesyl-diphosphate farnesyltransferase: fdft1 (114158820).
2) Presqualene diphosphate <=> Squalene. Presqualene diphosphate + NADPH + H+ <=> Diphosphate + Squalene + NADP+ (R02872, EC 2.5.1.21). Catalysed by farnesyl-diphosphate farnesyltransferase: fdft1.
3) Squalene <=> (S)-2,3-Epoxysqualene. Squalene + Oxygen + [Reduced NADPH---hemoprotein reductase] <=> (S)-2,3-Epoxysqualene + [Oxidized NADPH---hemoprotein reductase] + H2O (R02874, EC 1.14.14.17). Catalysed by squalene monooxygenase: sqlea (114143874).
4) (S)-2,3-Epoxysqualene <=> Lanosterol (R03199, EC 5.4.99.7). Catalysed by lanosterol synthase: lss (114148334).
5) Lanosterol <=> 4,4-Dimethyl-5alpha-cholesta-8,14,24-trien-3beta-ol. Lanosterol + 3 [Reduced NADPH---hemoprotein reductase] + 3 Oxygen <=> 4,4-Dimethyl-5alpha-cholesta-8,14,24-trien-3beta-ol + Formate + 3 [Oxidized NADPH---hemoprotein reductase] + 4 H2O (R05640, EC 1.14.14.154). Catalysed by sterol 14alpha-demethylase: cyp51a1 (114156093).
6) 4,4-Dimethyl-5alpha-cholesta-8,14,24-trien-3beta-ol <=> 14-Demethyllanosterol. 14-Demethyllanosterol + NADP+ <=> 4,4-Dimethyl-5alpha-cholesta-8,14,24-trien-3beta-ol + NADPH + H+ (R05639, EC 1.3.1.70). Catalysed by Delta14-sterol reductase: tm7sf2 (114152694); Delta14-sterol reductase (lamin-B receptor): lbr (114158766).
7) 14-Demethyllanosterol <=> 4alpha-Methylzymosterol-4-carboxylate. 14-Demethyllanosterol + 6 Ferrocytochrome b5 + 3 Oxygen + 6 H+ <=> 4alpha-Methylzymosterol-4-carboxylate + 6 Ferricytochrome b5 + 4 H2O (R07509, EC 1.14.18.9). Catalysed by methylsterol monooxygenase: msmo1 (114144235).
8) 4alpha-Methylzymosterol-4-carboxylate <=> 3-Keto-4-methylzymosterol. 4alpha-Methylzymosterol-4-carboxylate + NADP+ <=> 3-Keto-4-methylzymosterol + NADPH + H+ + CO2 (R07494, EC 1.1.1.170). Catalysed by sterol-4alpha-carboxylate 3-dehydrogenase (decarboxylating): nsdhl (114139190).
9) 3-Keto-4-methylzymosterol <=> 4alpha-Methylzymosterol. 3-Keto-4-methylzymosterol + NADPH + H+ <=> 4alpha-Methylzymosterol + NADP+ (R07495, EC 1.1.1.270). Catalysed by 17beta-estradiol 17-dehydrogenase / 3beta-hydroxysteroid 3-dehydrogenase: 114146459, hsd17b7 (114150325).
10) 4alpha-Methylzymosterol <=> 4alpha-Carboxy-5alpha-cholesta-8,24-dien-3beta-ol. 4alpha-Methylzymosterol + 6 Ferrocytochrome b5 + 3 Oxygen + 6 H+ <=> 4alpha-Carboxy-5alpha-cholesta-8,24-dien-3beta-ol + 6 Ferricytochrome b5 + 4 H2O (R12403, EC 1.14.18.9). Catalysed by methylsterol monooxygenase: msmo1.
11) 4alpha-Carboxy-5alpha-cholesta-8,24-dien-3beta-ol <=> Zymosterone. 4alpha-Carboxy-5alpha-cholesta-8,24-dien-3beta-ol + NADP+ <=> Zymosterone + NADPH + H+ + CO2 (R12404, EC 1.1.1.170). Catalysed by sterol-4alpha-carboxylate 3-dehydrogenase (decarboxylating): nsdhl.
12) Zymosterone <=> Zymosterol. Zymosterone + NADPH + H+ <=> Zymosterol + NADP+ (R12405, EC 1.1.1.270). Catalysed by 17beta-estradiol 17-dehydrogenase / 3beta-hydroxysteroid 3-dehydrogenase: 114146459, hsd17b7.
13) Zymosterol <=> 5alpha-Cholest-8-en-3beta-ol. Zymosterol + NADPH + H+ <=> 5alpha-Cholest-8-en-3beta-ol + NADP+ (R07498, EC 1.3.1.72). Catalysed by Delta24-sterol reductase: dhcr24 (114151181).
14) 5alpha-Cholest-8-en-3beta-ol <=> Lathosterol. Lathosterol <=> 5alpha-Cholest-8-en-3beta-ol (R03353, EC 5.3.3.5). Catalysed by cholestenol Delta-isomerase: ebp (114152834).
15) Lathosterol <=> 7-Dehydrocholesterol. Lathosterol + 2 Ferrocytochrome b5 + Oxygen + 2 H+ <=> 7-Dehydrocholesterol + 2 Ferricytochrome b5 + 2 H2O (R07215, EC 1.14.19.20). Catalysed by Delta7-sterol 5-desaturase: sc5d (114153517).
16) 7-Dehydrocholesterol <=> Cholesterol. Cholesterol + NAD+ <=> 7-Dehydrocholesterol + NADH + H+ (R01451, EC 1.3.1.21). Catalysed by 7-dehydrocholesterol reductase: dhcr7 (114143530). Alternatively: Cholesterol + NADP+ <=> 7-Dehydrocholesterol + NADPH + H+ (R01456, EC 1.3.1.21). Catalysed by 7-dehydrocholesterol reductase: dhcr7.

N-glycan precursor biosynthesis (module M00055, complete in this genome):
1) Dolichyl phosphate <=> N-Acetyl-D-glucosaminyldiphosphodolichol. UDP-N-acetyl-alpha-D-glucosamine + Dolichyl phosphate <=> UMP + N-Acetyl-D-glucosaminyldiphosphodolichol (R05969, EC 2.7.8.15). Catalysed by UDP-N-acetylglucosamine--dolichyl-phosphate N-acetylglucosaminephosphotransferase: dpagt1 (114153165).
2) N-Acetyl-D-glucosaminyldiphosphodolichol <=> N,N'-Chitobiosyldiphosphodolichol. UDP-N-acetyl-D-glucosamine + N-Acetyl-D-glucosaminyldiphosphodolichol <=> UDP + N,N'-Chitobiosyldiphosphodolichol (R05970, EC 2.4.1.141). Catalysed by beta-1,4-N-acetylglucosaminyltransferase: 114139084, alg13 (114144098); beta-1,4-N-acetylglucosaminyltransferase: alg14 (114149665).
3) N,N'-Chitobiosyldiphosphodolichol <=> (GlcNAc)2 (Man)1 (PP-Dol)1. GDP-D-mannose + N,N'-Chitobiosyldiphosphodolichol <=> GDP + G00003 (R05972, EC 2.4.1.142). Catalysed by beta-1,4-mannosyltransferase: alg1 (114159794).
4) (GlcNAc)2 (Man)1 (PP-Dol)1 <=> (GlcNAc)2 (Man)2 (PP-Dol)1. GDP-D-mannose + G00003 <=> GDP + G00004 (R05973, EC 2.4.1.132). Catalysed by alpha-1,3/alpha-1,6-mannosyltransferase: alg2 (114141939).
5) (GlcNAc)2 (Man)2 (PP-Dol)1 <=> (GlcNAc)2 (Man)3 (PP-Dol)1. GDP-D-mannose + G00004 <=> GDP + G00005 (R06238, EC 2.4.1.257). Catalysed by alpha-1,3/alpha-1,6-mannosyltransferase: alg2.
6) (GlcNAc)2 (Man)3 (PP-Dol)1 <=> (GlcNAc)2 (Man)4 (PP-Dol)1. G00005 + GDP-D-mannose <=> G10526 + GDP (R06127, EC 2.4.1.131). Catalysed by alpha-1,2-mannosyltransferase: alg11 (114138214), 114148162.
